Glycerolipid metabolism in Clostridiales bacterium CIM:MAG 442 (metagenomic species pangenome msp_0732)
Subsystem of Gut microbiome atlas model msp_0732, a genome-scale metabolic model of Clostridiales bacterium CIM:MAG 442 (metagenomic species pangenome msp_0732). It holds 11 reactions.
The model file names no subsystems; reactions are grouped by the subsystem or pathway that their identifiers have in BiGG, VMH, KEGG or MetaCyc, so a group may be only a fragment of its pathway.

1. Glycerol:NAD+ oxidoreductase, EC 1.1.1.1, 1.1.1.2, 1.1.1.21, 1.1.1.72
   NADH + H+ + D-Glyceraldehyde -> NAD + Glycerol  (cytosol)

2. ATP:glycerol 3-phosphotransferase, EC 2.7.1.30
   ATP + Glycerol -> ADP + Glycerol-3-phosphate  (cytosol)

3. acyl-CoA:sn-glycerol-3-phosphate 1-O-acyltransferase, EC 2.3.1.15
   Glycerol-3-phosphate + Acyl-CoA -> CoA + 1-Acyl-sn-glycerol 3-phosphate  (cytosol)

4. 1-acylglycerol-3-phosphate O-acyltransferase, EC 2.3.1.51
   1-Acyl-sn-glycerol 3-phosphate + Acyl-CoA -> CoA + 1,2-diacyl-sn-glycerol 3-phosphate  (cytosol)

5. Glycerol:NADP+ oxidoreductase, EC 1.1.1.1, 1.1.1.2, 1.1.1.21, 1.1.1.72
   NADPH + H+ + D-Glyceraldehyde -> NADP + Glycerol  (cytosol)

6. D-Glyceraldehyde:NAD+ oxidoreductase, EC 1.2.1.3
   H2O + NAD + D-Glyceraldehyde -> NADH + 2 H+ + Glycerate  (cytosol)

7. ATP:1,2-diacylglycerol 3-phosphotransferase, EC 2.7.1.107
   ATP + 1,2-Diacyl-sn-glycerol -> ADP + 1,2-diacyl-sn-glycerol 3-phosphate  (cytosol)

8. 1,2-Diacyl-sn-glycerol acylhydrolase, EC 3.1.1.3, 3.1.1.79
   H2O + 1,2-Diacyl-sn-glycerol -> Carboxylic acid + H+ + Glyceride  (cytosol)

9. Glycerol-ester acylhydrolase, EC 3.1.1.23, 3.1.1.79
   H2O + Glyceride -> Carboxylic acid + H+ + Glycerol  (cytosol)

10. UDPglucose:1,2-diacylglycerol 3-D-glucosyltransferase, EC 2.4.1.157
   UDP-glucose + 1,2-Diacyl-sn-glycerol <-> UDP + Glcbeta1->3acyl2Gro  (cytosol)

11. Digalactosyl-diacylglycerol galactohydrolase, EC 3.2.1.22
   H2O + DGDG -> Galactose + MGDG  (cytosol)